Glutamate metabolism in Staphylococcus arlettae CVD059
Subsystem of AGORA 1.03 Staphylococcus arlettae CVD059, a genome-scale metabolic model of Staphylococcus arlettae CVD059. It holds 10 reactions and 12 genes.

1. 1-pyrroline-5-carboxylate dehydrogenase, EC 1.2.1.88, 1.5.1.12
   1-Pyrroline-5-carboxylate + 2 H2O + NAD+ => L-glutamate(1-) + H+ + NADH  (cytosol)
   Genes: g.25560.CDS.984

2. 4-aminobutyrate transaminase
   4-Aminobutanoate + 2-Oxoglutarate <=> L-glutamate(1-) + Succinic semialdehyde  (cytosol)
   Genes: g.25560.CDS.1164

3. Glutamine Synthetase, EC 6.3.1.2
   ATP + L-glutamate(1-) + Ammonium => ADP + L-glutamine + H+ + phosphate  (cytosol)
   Genes: 1212545.3.peg.2331

4. L-Glutamate:NADP+ oxidoreductase (transaminating)
   2 L-glutamate(1-) + NADP+ <=> 2-Oxoglutarate + L-glutamine + H+ + NADPH  (cytosol)
   Genes: g.25560.CDS.1576 and g.25560.CDS.1809

5. D-alanine transaminase, EC 2.6.1.21
   2-Oxoglutarate + D-alanine <=> D-Glutamate + pyruvate  (cytosol)
   Genes: g.25560.CDS.1525

6. glutamate racemase, EC 5.1.1.3
   D-Glutamate <=> L-glutamate(1-)  (cytosol)
   Genes: 1212545.3.peg.2175

7. Glutamate Decarboxylase, EC 4.1.1.15
   L-glutamate(1-) + H+ => 4-Aminobutanoate + CO2  (cytosol)
   Genes: g.25560.CDS.1116

8. glutamate dehydrogenase (NAD), EC 1.4.1.2, 1.4.1.3, 1.4.1.4
   L-glutamate(1-) + H2O + NAD+ => 2-Oxoglutarate + H+ + NADH + Ammonium  (cytosol)
   Genes: 1212545.3.peg.576 or 1212545.3.peg.866

9. glutamate synthase (NADPH), EC 1.4.1.13
   2-Oxoglutarate + L-glutamine + H+ + NADPH => 2 L-glutamate(1-) + NADP+  (cytosol)
   Genes: 1212545.3.peg.1194 or 1212545.3.peg.1195

10. 1-pyrroline-5-carboxylate dehydrogenase, EC 1.2.1.88, 1.5.1.12
   L-Glutamate 5-semialdehyde + H2O + NAD+ => L-glutamate(1-) + 2 H+ + NADH  (cytosol)
   Genes: g.25560.CDS.984

Genes: g.25560.CDS.1164, g.25560.CDS.1525, 1212545.3.peg.2331, g.25560.CDS.1116, 1212545.3.peg.576, 1212545.3.peg.866, g.25560.CDS.1576, g.25560.CDS.1809, 1212545.3.peg.2175, 1212545.3.peg.1194, 1212545.3.peg.1195, g.25560.CDS.984